Cyanoamino acid metabolism in Pseudomonas putida KT2440
Subsystem of model_ppu5 (SystemsBioinformatics/pub-data), a genome-scale metabolic model of Pseudomonas putida KT2440. It holds 12 reactions and 6 genes.

1. R03970 (3-Cyano-L-alanine+L-Glutamate<=>gamma-Glutamyl-beta-cyanoalanine+H2O)
   3-Cyano-L-alanine + L-Glutamate ⇌ gamma-Glutamyl-beta-cyanoalanine + H2O  (C 00001)
   Genes: PP_4659
   KEGG R03970

2. R02558 (Prunasin+H2O<=>Mandelonitrile+D-Glucose)
   Prunasin + H2O ⇌ D-Glucose + Mandelonitrile  (C 00001)
   Genes: PP_1403
   KEGG R02558

3. R02985 (Prunasin+D-Glucose<=>Amygdalin+H2O)
   D-Glucose + Prunasin ⇌ Amygdalin + H2O  (C 00001)
   Genes: PP_1403
   KEGG R02985

4. R03971 (3-Aminopropiononitrile+L-Glutamate<=>gamma-Glutamyl-beta-aminopropiononitrile+H2O)
   3-Aminopropiononitrile + L-Glutamate ⇌ gamma-Glutamyl-beta-aminopropiononitrile + H2O  (C 00001)
   Genes: PP_4659
   KEGG R03971

5. R10030 ((E)-2-Methylbutanaloxime<=>(Z)-2-Methylbutanaloxime)
   (E)-2-Methylbutanal oxime ⇌ (Z)-2-Methylbutanal oxime  (C 00001)
   KEGG R10030

6. R10040 (Linamarin+H2O<=>Acetonecyanohydrin+beta-D-Glucose)
   Linamarin + H2O ⇌ beta-D-Glucose + Acetone cyanohydrin  (C 00001)
   Genes: PP_1403
   KEGG R10040

7. R10039 (Lotaustralin+H2O<=>(2R)-2-Hydroxy-2-methylbutanenitrile+beta-D-Glucose)
   Lotaustralin + H2O ⇌ beta-D-Glucose + (2R)-2-Hydroxy-2-methylbutanenitrile  (C 00001)
   Genes: PP_1403
   KEGG R10039

8. R10035 (Dhurrin+H2O<=>(S)-4-Hydroxymandelonitrile+beta-D-Glucose)
   Dhurrin + H2O ⇌ (S)-4-Hydroxymandelonitrile + beta-D-Glucose  (C 00001)
   Genes: PP_1403
   KEGG R10035

9. R10041 ((E)-Phenylacetaldoxime<=>(Z)-Phenylacetaldehydeoxime)
   (E)-Phenylacetaldoxime ⇌ (Z)-Phenylacetaldehyde oxime  (C 00001)
   KEGG R10041

10. R10034 ((E)-2-Methylpropanaloxime<=>(Z)-2-Methylpropanaloxime)
   (E)-2-Methylpropanal oxime ⇌ (Z)-2-Methylpropanal oxime  (C 00001)
   KEGG R10034

11. R00485 (L-Asparagine+H2O<=>L-Aspartate+Ammonia)
   L-Asparagine + H2O ⇌ Ammonia + L-Aspartate  (C 00001)
   Genes: PP_0495 or PP_1160
   KEGG R00485

12. R00483 (ATP+L-Aspartate+Ammonia<=>AMP+Diphosphate+L-Asparagine)
   Ammonia + ATP + L-Aspartate ⇌ AMP + Diphosphate + L-Asparagine  (C 00001)
   Genes: PP_1750 or PP_2840
   KEGG R00483

Genes: PP_4659, PP_1403, PP_0495, PP_1160, PP_1750, PP_2840